One subsystem of Andres (Talon-Jost/SynCom), a genome-scale metabolic model of an organism or community that the file does not name: 4 reactions and 2 genes.

- CTP + L-Cysteine + 4-phosphopantothenate → PPi + 2 H+ + CMP + (R)-4'-Phosphopantothenoyl-L-cysteine in the cytosol. (R)-4'-Phosphopantothenate:L-cysteine ligase (EC 6.3.2.5), encoded by gnl_DSMZ_unitig_0_quiver_consensus_6863565_6864743. KEGG R04231; MetaNetX MNXR103119.
- H+ + (R)-4'-Phosphopantothenoyl-L-cysteine → CO2 + Phosphopantetheine in the cytosol. N-[(R)-4'-Phosphopantothenoyl]-L-cysteine carboxy-lyase (EC 4.1.1.36), encoded by gnl_DSMZ_unitig_0_quiver_consensus_6863565_6864743. KEGG R03269; MetaNetX MNXR103098.
- ATP + Phosphopantetheine ⇌ PPi + Dephospho-CoA in the cytosol. ATP:pantetheine-4'-phosphate adenylyltransferase (EC 2.7.7.3), encoded by gnl_DSMZ_unitig_0_quiver_consensus_6633918_6634391. KEGG R03035; MetaNetX MNXR95892.
- ATP + L-Cysteine + 4-phosphopantothenate → PPi + 2 H+ + AMP + (R)-4'-Phosphopantothenoyl-L-cysteine in the cytosol. (R)-4'-Phosphopantothenate:L-cysteine ligase (EC 6.3.2.5), encoded by gnl_DSMZ_unitig_0_quiver_consensus_6863565_6864743. KEGG R04230; MetaNetX MNXR103120.

Genes: gnl_DSMZ_unitig_0_quiver_consensus_6633918_6634391, gnl_DSMZ_unitig_0_quiver_consensus_6863565_6864743

Subsystem: coenzyme A biosynthesis III (archaea)